One subsystem of 1309.331 (emmamglass/PATHGENN), a genome-scale metabolic model of Streptococcus mutans: 9 reactions and 3 genes.
The model file names no subsystems; reactions are grouped by the subsystem or pathway that their identifiers have in BiGG, VMH, KEGG or MetaCyc, so a group may be only a fragment of its pathway.
Gene identifiers with a prefix, such as dex:HWD60_13890, appear to be sequence matches in KEGG and can belong to other species.

- (S)-Hydroxyoctanoyl-CoA ⇌ (2E)-Octenoyl-CoA + H2O in the cytosol. Enoyl-Coa Hydratase (C8:0) (EC 4.2.1.17, 4.2.1.74), encoded by dex:HWD60_13890.
- (S)-Hydroxyhexanoyl-CoA ⇌ (2E)-Hexenoyl-CoA + H2O in the cytosol. Enoyl-Coa Hydratase (C6:0) (EC 4.2.1.-, 4.2.1.17, 4.2.1.74), encoded by dex:HWD60_13890.
- (S)-3-Hydroxytetradecanoyl-CoA ⇌ (2E)-Tetradecenoyl-CoA + H2O in the cytosol. Enoyl-Coa Hydratase (C14:0) (EC 4.2.1.17, 4.2.1.74), encoded by dex:HWD60_13890.
- (S)-3-Hydroxydodecanoyl-CoA ⇌ (2E)-Dodecenoyl-CoA + H2O in the cytosol. Enoyl-Coa Hydratase (C12:0) (EC 4.2.1.17, 4.2.1.74), encoded by dex:HWD60_13890.
- (S)-Hydroxydecanoyl-CoA ⇌ (2E)-Decenoyl-CoA + H2O in the cytosol. Enoyl-Coa Hydratase (C10:0) (EC 4.2.1.17, 4.2.1.74), encoded by dex:HWD60_13890.
- (S)-3-Hydroxyacyl-CoA ⇌ trans-2-Enoyl-CoA + H2O in the cytosol. (3S)-3-Hydroxyacyl-CoA hydro-lyase (EC 4.2.1.-, 4.2.1.134, 4.2.1.17), encoded by dex:HWD60_13890.
- (S)-3-Hydroxyhexadecanoyl-CoA ⇌ (2E)-Hexadecenoyl-CoA + H2O in the cytosol. Enoyl-Coa Hydratase (C16:0) (EC 4.2.1.17, 4.2.1.74), encoded by dex:HWD60_13890.
- H2O + Palmitoyl-CoA → Palmitate + CoA + H+ in the cytosol. Palmitoyl-Coa Deacylase (EC 3.1.2.2, 3.1.2.22), encoded by rst:ATY39_10555.
- Acetyl-CoA + Butyryl-CoA ⇌ 3-Oxohexanoyl-CoA + CoA in the cytosol. Acetyl-Coa C-Acyltransferase, Putative / 3-Ketoacyl-Coa Thiolase, Putative (EC 2.3.1.16, 2.3.1.9), encoded by metb:AW729_06550.

Subsystem: Fatty acid elongation